Propanoate metabolism in Bacteroides faecis MAJ27
Subsystem of AGORA 1.03 Bacteroides faecis MAJ27, a genome-scale metabolic model of Bacteroides faecis MAJ27. It holds 10 reactions and 15 genes.

1. Acetoacetyl Coenzyme A:Acetate Coa-Transferase (AACOAT), EC 6.2.1.16
   acetoacetate + ATP + CoA => Acetoacetyl-CoA + AMP + Diphosphate  (cytosol)
   Genes: unknown gene and (g.23927.CDS.4474 or g.23927.CDS.2525 or g.23927.CDS.1178 or g.23927.CDS.730 or g.23927.CDS.2995)

2. 2-Methylisocitrate Dehydratase (MICITDr), EC 4.2.1.99
   (Z)-but-2-ene-1,2,3-tricarboxylate + H2O <=> (2S,3R)-3-hydroxybutane-1,2,3-tricarboxylate  (cytosol)
   Genes: g.23927.CDS.2030

3. Methylmalonyl-CoA mutase (MMM2r)
   Succinyl-CoA <=> (R)-methylmalonyl-CoA(5-)  (cytosol)
   Genes: g.23927.CDS.4704 or g.23927.CDS.4105

4. methylmalonyl-CoA epimerase (MME), EC 5.1.99.1
   (R)-methylmalonyl-CoA(5-) <=> (S)-methylmalonyl-CoA(5-)  (cytosol)
   Genes: g.23927.CDS.3974 or g.23927.CDS.3440

5. S 2 Methyl 3 oxopropanoyl CoA pyruvate carboxyltransferase (PYRCT)
   (S)-methylmalonyl-CoA(5-) + pyruvate <=> Oxaloacetate + Propanoyl-CoA  (cytosol)
   Genes: g.23927.CDS.3030

6. Malonyl CoA pyruvate carboxytransferase (MALCOAPYRCT)
   Malonyl-CoA + pyruvate <=> Acetyl-CoA + Oxaloacetate  (cytosol)
   Genes: g.23927.CDS.3030

7. Phosphate acetyltransferase (PTA2), EC 2.3.1.222, 2.3.1.8
   phosphate + Propanoyl-CoA => CoA + Propanoyl phosphate  (cytosol)
   Genes: g.23927.CDS.1119

8. Propionate kinase (PPAKr), EC 2.7.2.15
   ADP + Propanoyl phosphate <=> ATP + propionate  (cytosol)
   Genes: g.23927.CDS.1687

9. 3-Oxopropanoate:NADP+ oxidoreductase (decarboxylating, CoA-acetylating) (MMSAD5)
   CoA + 3-oxopropanoate + NADP+ <=> H+ + Malonyl-CoA + NADPH  (cytosol)
   Genes: g.23927.CDS.969

10. 2-Oxobutanoate formate lyase (OBTFL), EC 2.3.1, 2.3.1.54
   2-Oxobutanoate + CoA => Formate + Propanoyl-CoA  (cytosol)
   Genes: g.23927.CDS.1984